Pathway: Virion - Bacteriophage lambda - Shigella flexneri 301 (serotype 2a)
KEGG pathway sfl03258
Organism: Shigella flexneri 301 (serotype 2a) (Prokaryotes > Bacteria > Enterobacteria > Shigella)
Projected from a reference pathway through KEGG orthologs, so not all of it need apply to this organism.
Class: Genetic Information Processing > Information processing in viruses

Genes:
- SF0715: minor tail protein [K26974]
- SF1887: minor tail protein [K26974]
- SF0716: tail assembly protein [K26975]
- SF1886: tail assembly protein [K26975]
- SF0717: phage tail protein [K26976]
